AGORA2 Mycobacterium abscessus 3A 0731: Purine catabolism
Organism: Mycobacterium abscessus 3A 0731
13 reactions and 14 genes.
Reactions are grouped by the subsystem they have in other AGORA2 strains.

- 5-amino-1-(5-phospho-D-ribosyl)imidazole-4-carboxylate + H+ => 5-amino-1-(5-phospho-D-ribosyl)imidazole + CO2 in the cytoplasm. 5aizc decarboxylase (EC 4.1.1.21), encoded by (HJ74_RS07425 and HJ74_RS07420) or HJ74_RS07420 or HJ74_RS07425. MetaNetX MNXR81638.
- Adenosine + H2O + H+ => Inosine + Ammonium in the cytoplasm. Adenosine Deaminase (EC 3.5.4.4), encoded by HJ74_RS07175. Rhea 24411; KEGG R01560; MetaNetX MNXR95432.
- Inosine + phosphate <=> Hypoxanthine + alpha-D-Ribose 1-phosphate in the cytoplasm. Purine-Nucleoside Phosphorylase (Inosine) (EC 2.4.2.1, 2.4.2.15), encoded by HJ74_RS07225. Rhea 27649; KEGG R01863; MetaNetX MNXR103347.
- Deoxyinosine + phosphate <=> 2-Deoxy-D-ribose 1-phosphate + Hypoxanthine in the cytoplasm. Purine-Nucleoside Phosphorylase (Deoxyinosine) (EC 2.4.2.1, 2.4.2.4), encoded by HJ74_RS07225. Rhea 27753; KEGG R02748; MetaNetX MNXR103348.
- 2-deoxyadenosine + phosphate <=> 2-Deoxy-D-ribose 1-phosphate + Adenine in the cytoplasm. Purine-Nucleoside Phosphorylase (Deoxyadenosine) (EC 2.4.2.1), encoded by HJ74_RS07225. Rhea 27745; KEGG R02557; MetaNetX MNXR103344.
- Deoxyguanosine + phosphate <=> 2-Deoxy-D-ribose 1-phosphate + Guanine in the cytoplasm. Purine-Nucleoside Phosphorylase (Deoxyguanosine) (EC 2.4.2.1, 2.4.2.4), encoded by HJ74_RS07225. Rhea 27741; KEGG R01969; MetaNetX MNXR103346.
- Guanine + H2O + H+ => Ammonium + Xanthine in the cytoplasm. Guanine Deaminase (EC 3.5.4.3), encoded by HJ74_RS00285 or HJ74_RS11000 or HJ74_RS10995. Rhea 14668; KEGG R01676; MetaNetX MNXR100464.
- Diphosphate + Xanthosine 5-phosphate <=> 5-Phospho-alpha-D-ribose 1-diphosphate + Xanthine in the cytoplasm. Xanthine phosphoribosyltransferase, reversible (EC 2.4.2.22, 2.4.2.8), encoded by HJ74_RS23865. MetaNetX MNXR70076.
- H2O + NAD+ + Xanthine => H+ + NADH + Urate in the cytoplasm. Xanthine:NAD+ Oxidoreductase (EC 1.17.1.4), encoded by HJ74_RS11010 and HJ74_RS11010 and HJ74_RS11005. MetaNetX MNXR5348.
- H2O + O2 + Urate => 5-Hydroxyisourate + Hydrogen peroxide in the cytoplasm. urate[c]:oxygen oxidoreductase (EC 1.7.3.3), encoded by HJ74_RS23900 or HJ74_RS10980. MetaNetX MNXR7357.
- Guanosine + phosphate <=> Guanine + alpha-D-Ribose 1-phosphate in the cytoplasm. Purine-Nucleoside Phosphorylase (Guanosine) (EC 2.4.2.1, 2.4.2.15), encoded by HJ74_RS07225. Rhea 13236; KEGG R02147; MetaNetX MNXR103345.
- Adenosine + H2O => Adenine + D-ribose in the cytoplasm. adenosine hydrolase (EC 3.2.2.8), encoded by HJ74_RS06970. MetaNetX MNXR68287.
- allantoate + H2O <=> (-)-Ureidoglycolate + Urea in the cytoplasm. Allantoate amidinohydrolase (EC 3.5.3.4), encoded by HJ74_RS10935. MetaNetX MNXR665.

Genes: HJ74_RS07425, HJ74_RS07420, HJ74_RS07175, HJ74_RS06970, HJ74_RS10935, HJ74_RS00285, HJ74_RS11000, HJ74_RS10995, HJ74_RS07225, HJ74_RS23900, HJ74_RS10980, HJ74_RS23865, HJ74_RS11010, HJ74_RS11005